One subsystem of AU3 (SystemsBioinformatics/pub-data), a genome-scale metabolic model of Lactiplantibacillus plantarum WCFS1: 18 reactions and 15 genes.

- UTP C9H11N2O15P3 + R Mevalonate C6H11O4 -> R 5 Phosphomevalonate C6H10O7P + H+ + UDP C9H11N2O12P2 in the cytosol. Mevalonate kinase  utp (EC 2.7.1.36), encoded by lp_1735.
- R 5 Phosphomevalonate C6H10O7P + ATP C10H12N5O13P3 -> ADP C10H12N5O10P2 + R 5 Diphosphomevalonate C6H10O10P2 in the cytosol. Phosphomevalonate kinase (EC 2.7.4.2), encoded by lp_1733.
- R 5 Diphosphomevalonate C6H10O10P2 + ATP C10H12N5O13P3 -> Phosphate + CO2 + Isopentenyl diphosphate + ADP C10H12N5O10P2 in the cytosol. Diphosphomevalonate decarboxylase (EC 4.1.1.33), encoded by lp_1734.
- Isopentenyl diphosphate + Dimethylallyl diphosphate -> Geranyl diphosphate + Diphosphate in the cytosol. Dimethylallyltranstransferase (EC 2.5.1.1), encoded by (lp_1066) or (lp_1134) or (lp_1602).
- Isopentenyl diphosphate + Geranyl diphosphate -> Farnesyl diphosphate + Diphosphate in the cytosol. Geranyltranstransferase (EC 2.5.1.10), encoded by (lp_1066) or (lp_1134) or (lp_1602) or (lp_3263).
- Farnesyl diphosphate + 5 Isopentenyl diphosphate -> 5 Diphosphate + All-trans-Octaprenyl diphosphate in the cytosol. Octaprenyl pyrophosphate synthase (EC 2.5.1.90), encoded by (lp_1066) or (lp_1134).
- Isopentenyl diphosphate + Farnesyl diphosphate -> Geranylgeranyl diphosphate C20H33O7P2 + Diphosphate in the cytosol. Farnesyltranstransferase (EC 2.5.1.29), encoded by lp_1602.
- Farnesyl diphosphate + 7 Isopentenyl diphosphate -> 7 Diphosphate + All trans Decaprenyl diphosphate in the cytosol. Decaprenyl synthase (EC 2.5.1.91), encoded by lp_2051.
- Isopentenyl diphosphate <-> Dimethylallyl diphosphate in the cytosol. Isopentenyl-diphosphate D-isomerase (EC 5.3.3.2), encoded by lp_1732.
- ATP C10H12N5O13P3 + R Mevalonate C6H11O4 -> ADP C10H12N5O10P2 + H+ + R 5 Phosphomevalonate C6H10O7P in the cytosol. Mevalonate kinase  atp (EC 2.7.1.36), encoded by lp_1735.
- CTP C9H12N3O14P3 + R Mevalonate C6H11O4 -> CDP C9H12N3O11P2 + H+ + R 5 Phosphomevalonate C6H10O7P in the cytosol. Mevalonate kinase  ctp (EC 2.7.1.36), encoded by lp_1735.
- R Mevalonate C6H11O4 + GTP C10H12N5O14P3 -> R 5 Phosphomevalonate C6H10O7P + GDP C10H12N5O11P2 + H+ in the cytosol. Mevalonate kinase  gtp (EC 2.7.1.36), encoded by lp_1735.
- Pyruvate + Glyceraldehyde 3-phosphate + H+ -> 1-deoxy-D-xylulose 5-phosphate + CO2 in the cytosol. 1-deoxy-D-xylulose 5-phosphate synthase (EC 2.2.1.7), encoded by lp_2610.
- H+ + 1-hydroxy-2-methyl-2-(E)-butenyl 4-diphosphate + NADH -> H2O + Dimethylallyl diphosphate + NAD+ in the cytosol. 1-hydroxy-2-methyl-2-(E)-butenyl 4-diphosphate reductase (dmpp) (EC 1.17.1.2), encoded by lp_1882.
- H+ + CTP C9H12N3O14P3 + 2-C-methyl-D-erythritol 4-phosphate -> Diphosphate + 4-(cytidine 5'-diphospho)-2-C-methyl-D-erythritol in the cytosol. 2-C-methyl-D-erythritol 4-phosphate cytidylyltransferase (EC 2.7.7.60), encoded by lp_1816.
- 4-(cytidine 5'-diphospho)-2-C-methyl-D-erythritol + ATP C10H12N5O13P3 -> ADP C10H12N5O10P2 + 2-phospho-4-(cytidine 5'-diphospho)-2-C-methyl-D-erythritol + H+ in the cytosol. 4-(cytidine 5'-diphospho)-2-C-methyl-D-erythritol kinase (EC 2.7.1.148), encoded by lp_0460.
- 2 NADP+ + CoA + R Mevalonate C6H11O4 <-> 2 H+ + 2 NADPH + Hydroxymethylglutaryl CoA C27H39N7O20P3S in the cytosol. Hydroxymethylglutaryl CoA reductase (EC 1.1.1.34), encoded by lp_0447.
- CoA + H+ + Hydroxymethylglutaryl CoA C27H39N7O20P3S <-> Acetyl-CoA + H2O + Acetoacetyl-CoA in the cytosol. Hydroxymethylglutaryl CoA synthase (EC 2.3.3.10), encoded by lp_2067.

Genes: lp_1735, lp_2610, lp_1066, lp_1134, lp_1602, lp_1882, lp_0460, lp_1816, lp_1732, lp_0447, lp_2067, lp_1733, lp_1734, lp_2051, lp_3263

Subsystem: map00900